Propanoate metabolism - Mesomycoplasma hyopneumoniae 7422
KEGG pathway mhyo00640
Organism: Mesomycoplasma hyopneumoniae 7422 (Prokaryotes > Bacteria > Mycoplasmatota > Mesomycoplasma)
Derived from the reference map by orthology, which does not show that the pathway is active here.
Class: Metabolism > Carbohydrate metabolism

## Reactions
  3-Oxopropanoate => Acetyl-CoA. 3-Oxopropanoate + CoA + NAD+ <=> Acetyl-CoA + CO2 + NADH + H+ (R00705, EC 1.2.1.18, 1.2.1.27). Catalysed by malonate-semialdehyde dehydrogenase (acetylating) / methylmalonate-semialdehyde dehydrogenase: MHL_2920.
  3-Oxopropanoate => Acetyl-CoA. 3-Oxopropanoate + CoA + NADP+ <=> Acetyl-CoA + CO2 + NADPH + H+ (R00706, EC 1.2.1.18). Catalysed by malonate-semialdehyde dehydrogenase (acetylating) / methylmalonate-semialdehyde dehydrogenase: MHL_2920.
  Propanoyl phosphate <=> Propanoyl-CoA. Propanoyl-CoA + Orthophosphate <=> Propanoyl phosphate + CoA (R00921, EC 2.3.1.8). Catalysed by phosphate acetyltransferase: MHL_1877.
  Enzyme N6-(dihydrolipoyl)lysine => Enzyme N6-(lipoyl)lysine. Enzyme N6-(dihydrolipoyl)lysine + NAD+ <=> Enzyme N6-(lipoyl)lysine + NADH + H+ (R07618, EC 1.8.1.4). Catalysed by dihydrolipoyl dehydrogenase: pdhD (MHL_1873), MHL_3405.
  Propanoate <=> Propanoyl phosphate. ATP + Propanoate <=> ADP + Propanoyl phosphate (R01353, EC 2.7.2.1). Catalysed by acetate kinase: ackA (MHL_1876).
  (S)-Methylmalonate semialdehyde => Propanoyl-CoA. (S)-Methylmalonate semialdehyde + CoA + NAD+ <=> Propanoyl-CoA + CO2 + NADH + H+ (R00935, EC 1.2.1.27). Catalysed by malonate-semialdehyde dehydrogenase (acetylating) / methylmalonate-semialdehyde dehydrogenase: MHL_2920.
